KBase model GCF_000024125.1: Alanine, aspartate and glutamate metabolism
Organism: Robiginitalea biformata HTCC2501
14 reactions and 20 genes.
The model file names no subsystems; reactions are grouped by the subsystem or pathway that their identifiers have in BiGG, VMH, KEGG or MetaCyc, so a group may be only a fragment of its pathway.

1. Succinate-semialdehyde:NADP+ oxidoreductase, EC 1.2.1.16, 1.2.1.79
   H2O + NADP + 4-Oxobutanoate => NADPH + Succinate + 2 H+  (cytosol)
   Genes: RB2501_RS11380
   KEGG R00714

2. (S)-1-pyrroline-5-carboxylate:NAD+ oxidoreductase, EC 1.5.1.12
   2 H2O + NAD + 1-Pyrroline-5-carboxylate <=> NADH + L-Glutamate + H+  (cytosol)
   Genes: RB2501_RS15035
   KEGG R00707

3. L-glutamine:D-fructose-6-phosphate isomerase (deaminating), EC 2.6.1.16
   L-Glutamine + D-fructose-6-phosphate <=> L-Glutamate + D-Glucosamine phosphate  (cytosol)
   Genes: RB2501_RS04575
   KEGG R00768

4. L-Glutamate:NAD+ oxidoreductase (deaminating), EC 1.4.1.2, 1.4.1.3, 1.4.1.4
   H2O + NAD + L-Glutamate <=> NADH + NH3 + 2-Oxoglutarate + H+  (cytosol)
   Genes: RB2501_RS07340
   KEGG R00243

5. L-Glutamate:NADP+ oxidoreductase (deaminating), EC 1.4.1.3, 1.4.1.4
   H2O + NADP + L-Glutamate <=> NADPH + NH3 + 2-Oxoglutarate + H+  (cytosol)
   Genes: RB2501_RS07340 and RB2501_RS04375
   KEGG R00248

6. L-Aspartate:2-oxoglutarate aminotransferase, EC 2.6.1.1
   2-Oxoglutarate + L-Aspartate <=> L-Glutamate + Oxaloacetate  (cytosol)
   Genes: RB2501_RS15050 and RB2501_RS15410 and RB2501_RS03030 and RB2501_RS14780
   KEGG R00355

7. L-Glutamate:ammonia ligase (ADP-forming), EC 6.3.1.2
   ATP + NH3 + L-Glutamate => ADP + Phosphate + L-Glutamine + H+  (cytosol)
   Genes: RB2501_RS07560 or RB2501_RS07555
   KEGG R00253

8. L-aspartate:L-glutamine amido-ligase (AMP-forming), EC 6.3.5.4
   H2O + ATP + L-Aspartate + L-Glutamine => PPi + AMP + L-Glutamate + 2 H+ + L-Asparagine  (cytosol)
   Genes: RB2501_RS06960
   KEGG R00578

9. L-Glutamate:NADP+ oxidoreductase (transaminating), EC 1.4.1.13
   NADP + 2 L-Glutamate <=> NADPH + 2-Oxoglutarate + L-Glutamine + H+  (cytosol)
   Genes: RB2501_RS05930 and RB2501_RS05925
   KEGG R00114

10. L-Glutamine amidohydrolase, EC 3.5.1.2, 3.5.1.38, 6.3.5.4
   H2O + L-Glutamine => NH3 + L-Glutamate  (cytosol)
   Genes: RB2501_RS08595 or RB2501_RS05695
   KEGG R00256

11. Succinate-semialdehyde:NAD+ oxidoreductase, EC 1.2.1.16, 1.2.1.24
   H2O + NAD + 4-Oxobutanoate => NADH + Succinate + 2 H+  (cytosol)
   Genes: RB2501_RS11380
   KEGG R00713

12. L-Alanine:NAD+ oxidoreductase (deaminating), EC 1.4.1.1
   H2O + NAD + L-Alanine <=> NADH + NH3 + Pyruvate + H+  (cytosol)
   Genes: RB2501_RS11560 and RB2501_RS04900
   KEGG R00396

13. L-Citrulline:L-aspartate ligase (AMP-forming), EC 6.3.4.5
   ATP + L-Aspartate + Citrulline <=> PPi + AMP + 2 H+ + L-Argininosuccinate  (cytosol)
   Genes: RB2501_RS05285
   KEGG R01954

14. 2-(Nomega-L-arginino)succinate arginine-lyase (fumarate-forming), EC 4.3.2.1
   L-Argininosuccinate <=> L-Arginine + Fumarate  (cytosol)
   Genes: RB2501_RS05250
   KEGG R01086

Genes: RB2501_RS11380, RB2501_RS06960, RB2501_RS05250, RB2501_RS04575, RB2501_RS15035, RB2501_RS07340, RB2501_RS07560, RB2501_RS07555, RB2501_RS08595, RB2501_RS05695, RB2501_RS04375, RB2501_RS11560, RB2501_RS04900, RB2501_RS15050, RB2501_RS15410, RB2501_RS03030, RB2501_RS14780, RB2501_RS05285, RB2501_RS05930, RB2501_RS05925